One subsystem of KBase model GCF_000013045.1, a genome-scale metabolic model of Salinibacter ruber DSM 13855: 16 reactions and 17 genes.
The model file names no subsystems; reactions are grouped by the subsystem or pathway that their identifiers have in BiGG, VMH, KEGG or MetaCyc, so a group may be only a fragment of its pathway.

reaction | equation | compartment | EC | gene rule | PMID
Methylthioadenosine methylthioribohydrolase | H2O + 5-Methylthioadenosine ⇌ Adenine + 5-Methylthio-D-ribose | cytosol | 3.2.2.16, 3.2.2.9 | SRU_1556 | -
S-methyl-5'-thioadenosine:phosphate S-methyl-5-thio-alpha-D-ribosyl-transferase | Phosphate + 5-Methylthioadenosine ⇌ Adenine + methylthioribose-1-phosphate | cytosol | 2.4.2.28 | SRU_2160 | -
S-Adenosyl-L-homocysteine homocysteinylribohydrolase | H2O + S-Adenosyl-homocysteine ⇌ Adenine + S-Ribosylhomocysteine | cytosol | 3.2.2.9 | SRU_1556 | -
5-Methylthio-5-deoxy-D-ribose-1-phosphate ketol-isomerase | methylthioribose-1-phosphate ⇌ methylthioribulose-1-phosphate | cytosol | 5.3.1.23 | SRU_0817 | -
Acetyl-CoA:L-homoserine O-acetyltransferase | Acetyl-CoA + L-Homoserine → CoA + O-Acetyl-L-homoserine | cytosol | 2.3.1.31 | SRU_0480 | -
O-acetyl-L-homoserine acetate-lyase (L-homocysteine forming) | H2S2O3 + O-Acetyl-L-homoserine + trdrd → Acetate + H+ + Sulfite + Homocysteine + trdox | cytosol | - | SRU_0479 | -
5-Methyltetrahydropteroyltri-L-glutamate:L-homocysteine S-methyltransferase | Homocysteine + 5-Methyltetrahydropteroyltri-L-glutamate ⇌ L-Methionine + Tetrahydropteroyltri-L-glutamate | cytosol | 2.1.1.14 | SRU_1269 and SRU_0922 | -
ATP:L-methionine S-adenosyltransferase | H2O + ATP + L-Methionine → Phosphate + PPi + S-Adenosyl-L-methionine + H+ | cytosol | 2.5.1.6 | SRU_2755 | -
L-methionine:oxidized-thioredoxin S-oxidoreductase | H2O + L-Methionine + trdox ⇌ L-Methionine S-oxide + trdrd | cytosol | 1.8.4.13, 1.8.4.14 | SRU_1074 and SRU_2775 and SRU_1576 | -
2-keto-4-methylthiobutyrate transamination | L-Glutamate + 4-methylthio 2-oxobutyrate ⇌ 2-Oxoglutarate + L-Methionine | cytosol | 2.6.1.5, 2.6.1.57 | SRU_1324 | -
S-Adenosyl-L-homocysteine hydrolase | H2O + S-Adenosyl-homocysteine ⇌ Homocysteine + Adenosine | cytosol | 3.3.1.1 | SRU_1139 | -
5-Methyltetrahydrofolate:L-homocysteine S-methyltransferase | Homocysteine + 5-Methyltetrahydrofolate → L-Methionine + Tetrahydrofolate | cytosol | 2.1.1.13 | - | -
O-acetyl-L-homoserine:hydrogen sulfide S-(3-amino-3-carboxypropyl)transferase | H2S + O-Acetyl-L-homoserine → Acetate + Homocysteine | cytosol | 2.5.1.49, 4.2.99.10 | SRU_0479 | -
O3-acetyl-L-serine:hydrogen-sulfide 2-amino-2-carboxyethyltransferase | H2S + O-Acetyl-L-serine → Acetate + L-Cysteine | cytosol | 2.5.1.47, 2.5.1.65 | SRU_2039 | -
L-Cysteine hydrogen-sulfide-lyase (deaminating; pyruvate-forming) | H2O + L-Cysteine ⇌ NH3 + Pyruvate + H+ + H2S | cytosol | 4.1.99.1, 4.4.1.1, 4.4.1.28 | SRU_2363 and SRU_1368 and SRU_1161 | -
O4-succinyl-L-homoserine:hydrogen sulfide S-(3-amino-3-carboxypropyl)transferase | H2S + O-Succinyl-L-homoserine → Succinate + Homocysteine | cytosol | 2.5.1.-, 2.5.1.48 | SRU_0479 | -

Subsystem: Cysteine and methionine metabolism